AGORA2 Staphylococcus aureus subsp aureus C101: Glutathione metabolism
Organism: Staphylococcus aureus subsp aureus C101
6 reactions and 4 genes.

1. (5-Glutamyl)-peptide:amino-acid 5-glutamyltransferase, EC 2.3.2.2
   L-3-Cyanoalanine + L-glutamate + H+ ⇌ gamma-Glutamyl-beta-cyanoalanine + H2O  (cytosol)
   Genes: SARG_RS06105

2. (5-Glutamyl)-peptide:amino-acid 5-glutamyltransferase, EC 2.3.2.2
   L-3-Cyanoalanine + L-glutamate + 2 H+ → gamma-Glutamyl-3-aminopropiononitrile + CO2 + H2O  (cytosol)
   Genes: SARG_RS06105

3. Alanyl Aminopeptidase (Cys-Gly), EC 3.4.11.1, 3.4.11.2, 3.4.11.23, 3.4.13.-, 3.4.13.18
   L-cysteinylglycine + H2O → L-cysteine + Glycine  (cytosol)
   Genes: SARG_RS14460 or SARG_RS09300 or SARG_RS12635

4. Gamma-Glutamylcysteine Synthetase, EC 6.3.2.2
   ATP + L-cysteine + L-glutamate → ADP + gamma-L-Glutamyl-L-cysteine + H+ + phosphate  (cytosol)

5. Glutathione Synthetase, EC 6.3.2.3
   ATP + gamma-L-Glutamyl-L-cysteine + Glycine → ADP + Reduced glutathione + H+ + phosphate  (cytosol)

6. Gamma-glutamyltransferase, EC 2.3.2.2
   L-cysteinylglycine + L-glutamate → Reduced glutathione + H2O  (cytosol)
   Genes: SARG_RS06105

Genes: SARG_RS06105, SARG_RS14460, SARG_RS09300, SARG_RS12635